One subsystem of Listeria_grayi_DSM_20601 (opencobra/cobratoolbox), a genome-scale metabolic model of Listeria grayi DSM 20601: 3 reactions and 1 gene.

1. myo-inositol 1-phosphatase, EC 3.1.3.25
   H2O + 1D-myo-inositol 1-phosphate(2-) -> phosphate + myo-inositol  (cytosol)
   Genes: 525367.9.peg.67

2. myo-inositol 3-phosphatase, EC 3.1.3.25
   H2O + 1D-myo-inositol 3-phosphate(2-) -> phosphate + myo-inositol  (cytosol)
   Genes: 525367.9.peg.67

3. myo-inositol 4-phosphatase, EC 3.1.3.25
   H2O + 1D-myo-inositol 4-phosphate(2-) -> phosphate + myo-inositol  (cytosol)
   Genes: 525367.9.peg.67

Subsystem: Inositol phosphate metabolism